Tryptophan metabolism in Streptococcus agalactiae LADL 05 108a
Subsystem of AGORA2 Streptococcus agalactiae LADL 05 108a, a genome-scale metabolic model of Streptococcus agalactiae LADL 05 108a, version 2.01. It holds 6 reactions and 6 genes.

1. 5-Hydroxy-L-Tryptophan Decarboxy-Lyase (5HLTDL), EC 4.1.1.28
   5-hydroxy-L-tryptophan + H+ → CO2 + Serotonin  (cytosol)
   Genes: QZ37_RS03330 or WP_000019273.1

2. 5-Hydroxykynurenamine Decarboxy-Lyase (5HXKYNDCL), EC 4.1.1.28
   5-hydroxykynurenine + H+ → 5-Hydroxykynurenamine + CO2  (cytosol)
   Genes: WP_000019273.1 or QZ37_RS03330

3. Acetyl Coenzyme A C-Acetyltransferase (ACACT1r), EC 2.3.1.9
   2 Acetyl-CoA ⇌ Acetoacetyl-CoA + CoA  (cytosol)
   Genes: QZ37_RS02360 or (QZ37_RS02360 or WP_000796103.1)

4. 5-(2-Formylethyl)-4,6-dihydroxypicolinate: NADP+ Oxidoreductase (FEDHPNTOR)
   5-(beta-Formylethyl)-4,6-dihydroxypicolinate + H2O + NADP+ ⇌ 5-(beta-Carboxyethyl)-4,6-dihydroxypicolinate + 2 H+ + NADPH  (cytosol)
   Genes: QZ37_RS04540 or WP_000542456.1

5. 5-(2-Formylethyl)-4,6-dihydroxypicolinate: NAD+ Oxidoreductase (FEDHPOR)
   5-(beta-Formylethyl)-4,6-dihydroxypicolinate + H2O + NAD+ ⇌ 5-(beta-Carboxyethyl)-4,6-dihydroxypicolinate + 2 H+ + NADH  (cytosol)
   Genes: QZ37_RS04540 or WP_000542456.1

6. L-Tryptophan Decarboxy-Lyase (LTDCL), EC 4.1.1.28
   H+ + L-tryptophan → CO2 + Tryptamine  (cytosol)
   Genes: WP_000019273.1 or QZ37_RS03330